Pathway: 2-Oxocarboxylic acid metabolism - Pseudomonas sp. NBB
KEGG pathway psnd01210
Organism: Pseudomonas sp. NBB (Prokaryotes > Bacteria > other Gammaproteobacteria > Pseudomonas)
Derived from the reference map by orthology, which does not show that the pathway is active here.
Only part of this genome's gene assignments is listed here.
Class: Pathway map

Citrate cycle, first carbon oxidation, oxaloacetate => 2-oxoglutarate (module M00010, complete in this genome)
1. Oxaloacetate + Acetyl-CoA => Citrate. Citrate + CoA <=> Acetyl-CoA + H2O + Oxaloacetate (R00351, EC 2.3.3.5). Catalysed by 2-methylcitrate synthase: prpC (NY023_10030), prpC (NY023_12500).
2. Citrate => Isocitrate. Citrate <=> cis-Aconitate + H2O (R01325, EC 4.2.1.3). Catalysed by aconitate hydratase 2 / 2-methylisocitrate dehydratase: acnB (NY023_10050), acnB (NY023_12510). Then: Isocitrate <=> cis-Aconitate + H2O (R01900, EC 4.2.1.3). Catalysed by aconitate hydratase 2 / 2-methylisocitrate dehydratase: acnB. Alternatively: Citrate <=> Isocitrate (R01324, EC 4.2.1.3). Catalysed by aconitate hydratase 2 / 2-methylisocitrate dehydratase: acnB.
3. Isocitrate => 2-Oxoglutarate. Reaction R01899 then R00268 or R00267 or R00709.

Ornithine biosynthesis, glutamate => ornithine (module M00028, partly present)
1. L-Glutamate => N-Acetyl-L-glutamate. Acetyl-CoA + L-Glutamate <=> CoA + N-Acetyl-L-glutamate (R00259, EC 2.3.1.1). Catalysed by amino-acid N-acetyltransferase: argA (NY023_26365).
2. N-Acetyl-L-glutamate => N-Acetyl-L-glutamate 5-phosphate. ATP + N-Acetyl-L-glutamate <=> ADP + N-Acetyl-L-glutamate 5-phosphate (R02649, EC 2.7.2.8). Catalysed by acetylglutamate kinase: argB (NY023_26875).
3. N-Acetyl-L-glutamate 5-phosphate => N-Acetyl-L-glutamate 5-semialdehyde. N-Acetyl-L-glutamate 5-semialdehyde + Orthophosphate + NADP+ <=> N-Acetyl-L-glutamate 5-phosphate + NADPH + H+ (R03443, EC 1.2.1.38). Catalysed by N-acetyl-gamma-glutamyl-phosphate reductase: argC (NY023_02175), argC (NY023_16350).
4. N-Acetyl-L-glutamate 5-semialdehyde => N-Acetylornithine. Reaction R02283.
5. N-Acetylornithine => L-Ornithine. Reaction R00669 or R02282.

Further reactions
* Pyruvate => (S)-2-Acetolactate. (S)-2-Acetolactate + CO2 <=> 2 Pyruvate (R00226, EC 2.2.1.6). Catalysed by acetolactate synthase I/III small subunit: ilvN (NY023_23725).
* 2-Oxobutanoate => (S)-2-Aceto-2-hydroxybutanoate. Pyruvate + 2-Oxobutanoate <=> (S)-2-Aceto-2-hydroxybutanoate + CO2 (R08648, EC 2.2.1.6). Catalysed by acetolactate synthase I/III small subunit: ilvN.
* (R)-2-Methylmalate => 2-Methylmaleate. (R)-2-Methylmalate <=> 2-Methylmaleate + H2O (R03896, EC 4.2.1.35). Catalysed by 3-isopropylmalate/(R)-2-methylmalate dehydratase small subunit: leuD (NY023_08210).
* 2-Methylmaleate => D-erythro-3-Methylmalate. 2-Methylmaleate + H2O <=> D-erythro-3-Methylmalate (R03898, EC 4.2.1.35). Catalysed by 3-isopropylmalate/(R)-2-methylmalate dehydratase small subunit: leuD.
* D-erythro-3-Methylmalate => 2-Oxobutanoate. 2-Oxobutanoate + CO2 + NADH + H+ <=> D-erythro-3-Methylmalate + NAD+ (R00994, EC 1.1.1.85). Catalysed by 3-isopropylmalate dehydrogenase: leuB (NY023_08220).
* alpha-Isopropylmalate => 2-Isopropylmaleate. alpha-Isopropylmalate <=> 2-Isopropylmaleate + H2O (R03968, EC 4.2.1.33). Catalysed by 3-isopropylmalate/(R)-2-methylmalate dehydratase small subunit: leuD.
* 2-Isopropylmaleate => (2R,3S)-3-Isopropylmalate. (2R,3S)-3-Isopropylmalate <=> 2-Isopropylmaleate + H2O (R04001, EC 4.2.1.33). Catalysed by 3-isopropylmalate/(R)-2-methylmalate dehydratase small subunit: leuD.
* (2R,3S)-3-Isopropylmalate => (2S)-2-Isopropyl-3-oxosuccinate. (2R,3S)-3-Isopropylmalate + NAD+ <=> (2S)-2-Isopropyl-3-oxosuccinate + NADH + H+ (R04426, EC 1.1.1.85). Catalysed by 3-isopropylmalate dehydrogenase: leuB.
* 4-Phospho-L-aspartate => L-Aspartate 4-semialdehyde. L-Aspartate 4-semialdehyde + Orthophosphate + NADP+ <=> 4-Phospho-L-aspartate + NADPH + H+ (R02291, EC 1.2.1.11). Catalysed by aspartate-semialdehyde dehydrogenase: asd (NY023_08225).
* 2-Oxoglutarate => Succinyl-CoA. 2-Oxoglutarate + CoA + NAD+ <=> Succinyl-CoA + CO2 + NADH + H+ (R08549, EC 1.2.1.105). Catalysed by dihydrolipoyl dehydrogenase: lpdA (NY023_18835), lpdA (NY023_19990), lpdA (NY023_27260); 2-oxoglutarate dehydrogenase E2 component (dihydrolipoamide succinyltransferase): odhB (NY023_18840).
* 2-Oxoadipate => Glutaryl-CoA. 2-Oxoadipate + CoA + NAD+ <=> Glutaryl-CoA + CO2 + NADH + H+ (R01933, EC 1.2.1.-). Catalysed by dihydrolipoyl dehydrogenase: lpdA; 2-oxoglutarate dehydrogenase E2 component (dihydrolipoamide succinyltransferase): odhB.
* Pyruvate => Acetyl-CoA. Pyruvate + CoA + NAD+ <=> Acetyl-CoA + CO2 + NADH + H+ (R00209, EC 1.2.1.104). Catalysed by pyruvate dehydrogenase E1 component: aceE (NY023_01695); dihydrolipoyl dehydrogenase: lpdA.
* 3-Methyl-2-oxobutanoic acid => 2-Methylpropanoyl-CoA. 3-Methyl-2-oxobutanoic acid + CoA + NAD+ <=> 2-Methylpropanoyl-CoA + CO2 + NADH + H+ (R01210, EC 1.2.1.25). Catalysed by dihydrolipoyl dehydrogenase: lpdA.
* (S)-3-Methyl-2-oxopentanoic acid => (S)-2-Methylbutanoyl-CoA. (S)-3-Methyl-2-oxopentanoic acid + CoA + NAD+ <=> (S)-2-Methylbutanoyl-CoA + CO2 + NADH + H+ (R03171, EC 1.2.1.25). Catalysed by dihydrolipoyl dehydrogenase: lpdA.
* alpha-Isopropylmalate => (2R,3S)-3-Isopropylmalate. (2R,3S)-3-Isopropylmalate <=> alpha-Isopropylmalate (R10170, EC 4.2.1.33). Catalysed by 3-isopropylmalate/(R)-2-methylmalate dehydratase small subunit: leuD.
* (2R,3S)-3-Isopropylmalate => 4-Methyl-2-oxopentanoate. (2R,3S)-3-Isopropylmalate + NAD+ <=> 4-Methyl-2-oxopentanoate + CO2 + NADH + H+ (R10052, EC 1.1.1.85). Catalysed by 3-isopropylmalate dehydrogenase: leuB.
* 4-Methyl-2-oxopentanoate => 3-Methylbutanoyl-CoA. 4-Methyl-2-oxopentanoate + CoA + NAD+ <=> 3-Methylbutanoyl-CoA + CO2 + NADH + H+ (R01651, EC 1.2.1.25). Catalysed by dihydrolipoyl dehydrogenase: lpdA.

Modules complete in this genome
* Citrate cycle, first carbon oxidation, oxaloacetate => 2-oxoglutarate (M00010)
* Citrate cycle, second carbon oxidation, 2-oxoglutarate => oxaloacetate (M00011)
